One subsystem of SRR9275402.asm1 (Gibbons-Lab/2021_microbiome_course_data), a genome-scale metabolic model of an organism or community that the file does not name: 3 reactions and 2 genes.
The model file names no subsystems; reactions are grouped by the subsystem or pathway that their identifiers have in BiGG, VMH, KEGG or MetaCyc, so a group may be only a fragment of its pathway.

1. Branched-chain-amino-acid transaminase
   (S)-3-Methyl-2-oxopentanoate + L-Glutamate <-> 2-Oxoglutarate + L-Isoleucine  (cytosol)
   Genes: k141_378_4

2. OIVD2E
   (S)-3-Methyl-2-oxopentanoate + Coenzyme A + 4 H+ + Nicotinamide adenine dinucleotide -> CO2 + 2-methylbutanoyl-CoA + Nicotinamide adenine dinucleotide - reduced  (cytosol)

3. VOR2bE
   3-Methyl-2-oxobutanoate + Coenzyme A + Oxidized ferredoxin -> CO2 + Reduced ferredoxin + H+ + Isobutyryl-CoA  (cytosol)
   Genes: k141_250_114

Subsystem: Stickland Reaction